Starch metabolism in an organism or community that the file does not name
Subsystem of BOFsensitivity_PA (jdtibochab/sensitivityAnalysis), a genome-scale metabolic model of an organism or community that the file does not name. It holds 7 reactions and 14 genes.

1. glucose-1-phosphate adenylyltransferase (chloroplast) (GLPThi), EC 2.7.7.27
   ATP + D-Glucose 1-phosphate -> ADPglucose + Diphosphate  (chloroplast)
   Genes: maker_Scaffold_564-snap-gene-0.120

2. starch synthase (300 glc units) (chloroplast) (STARCH300S), EC 2.4.1.21, 2.4.1.18
   300 ADPglucose + H2O -> 300 ADP + 300 H+ + starch n=300 repeat units (80 repeat units amylose, 220 repeat units amylopectin, corresponds to maize starch)  (chloroplast)
   Genes: (maker_Scaffold_597-augustus-gene-0.44 and maker_Scaffold_1535-augustus-gene-0.15) or (maker_Scaffold_597-augustus-gene-0.44 and genemark_Scaffold_548-abinit-gene-0.4) or (maker_Scaffold_597-augustus-gene-0.44 and maker_Scaffold_893-augustus-gene-0.77) or (maker_Scaffold_615-augustus-gene-0.58 and maker_Scaffold_1535-augustus-gene-0.15) or (maker_Scaffold_615-augustus-gene-0.58 and genemark_Scaffold_548-abinit-gene-0.4) or (maker_Scaffold_615-augustus-gene-0.58 and maker_Scaffold_893-augustus-gene-0.77) or (genemark_Scaffold_439-abinit-gene-0.45 and maker_Scaffold_1535-augustus-gene-0.15) or (genemark_Scaffold_439-abinit-gene-0.45 and genemark_Scaffold_548-abinit-gene-0.4) or (genemark_Scaffold_439-abinit-gene-0.45 and maker_Scaffold_893-augustus-gene-0.77) or (genemark_Scaffold_1396-abinit-gene-0.13 and maker_Scaffold_1535-augustus-gene-0.15) or (genemark_Scaffold_1396-abinit-gene-0.13 and genemark_Scaffold_548-abinit-gene-0.4) or (genemark_Scaffold_1396-abinit-gene-0.13 and maker_Scaffold_893-augustus-gene-0.77)

3. degradation of starch300 by phosphorylase, amylase, dextrinase, maltase (chloroplast), 1:5 glc-A:g1p (dark-dep rxn) (STARCH300DEGR2A), EC 2.4.1.1, 3.2.1.1, 3.2.1.2, 3.2.1.142, 3.2.1.20
   49 H2O + 250 Phosphate + starch n=300 repeat units (80 repeat units amylose, 220 repeat units amylopectin, corresponds to maize starch) -> 250 D-Glucose 1-phosphate + 50 alpha-D-glucose  (chloroplast)
   Genes: augustus_masked_Scaffold_1605-abinit-gene-0.4 and maker_Scaffold_1153-augustus-gene-0.48 and (maker_Scaffold_240-snap-gene-0.258 or maker_Scaffold_678-snap-gene-0.98) and (maker_Scaffold_120-snap-gene-0.43 or maker_Scaffold_1099-snap-gene-0.7) Closed in the default model.

4. degradation of starch300 by phosphorylase, amylase, dextrinase, maltase (chloroplast), 1:5 glc-B:g1p (dark-dep rxn) (STARCH300DEGR2B), EC 2.4.1.1, 3.2.1.1, 3.2.1.2, 3.2.1.142, 3.2.1.20
   49 H2O + 250 Phosphate + starch n=300 repeat units (80 repeat units amylose, 220 repeat units amylopectin, corresponds to maize starch) -> 250 D-Glucose 1-phosphate + 50 beta-D-glucose  (chloroplast)
   Genes: augustus_masked_Scaffold_1605-abinit-gene-0.4 and maker_Scaffold_1153-augustus-gene-0.48 and (maker_Scaffold_240-snap-gene-0.258 or maker_Scaffold_678-snap-gene-0.98) and (maker_Scaffold_120-snap-gene-0.43 or maker_Scaffold_1099-snap-gene-0.7) Closed in the default model.

5. degradation of starch300 by phosphorylase, amylase, dextrinase, maltase (chloroplast), 1:3 glc-A:g1p (light-dep rxn) (STARCH300DEGRA), EC 2.4.1.1, 3.2.1.1, 3.2.1.2, 3.2.1.142, 3.2.1.20
   74 H2O + 225 Phosphate + starch n=300 repeat units (80 repeat units amylose, 220 repeat units amylopectin, corresponds to maize starch) -> 225 D-Glucose 1-phosphate + 75 alpha-D-glucose  (chloroplast)
   Genes: augustus_masked_Scaffold_1605-abinit-gene-0.4 and maker_Scaffold_1153-augustus-gene-0.48 and (maker_Scaffold_240-snap-gene-0.258 or maker_Scaffold_678-snap-gene-0.98) and (maker_Scaffold_120-snap-gene-0.43 or maker_Scaffold_1099-snap-gene-0.7)

6. degradation of starch300 by phosphorylase, amylase, dextrinase, maltase (chloroplast), 1:3 glc-B:g1p (light-dep rxn) (STARCH300DEGRB), EC 2.4.1.1, 3.2.1.1, 3.2.1.2, 3.2.1.142, 3.2.1.20
   74 H2O + 225 Phosphate + starch n=300 repeat units (80 repeat units amylose, 220 repeat units amylopectin, corresponds to maize starch) -> 225 D-Glucose 1-phosphate + 75 beta-D-glucose  (chloroplast)
   Genes: augustus_masked_Scaffold_1605-abinit-gene-0.4 and maker_Scaffold_1153-augustus-gene-0.48 and (maker_Scaffold_240-snap-gene-0.258 or maker_Scaffold_678-snap-gene-0.98) and (maker_Scaffold_120-snap-gene-0.43 or maker_Scaffold_1099-snap-gene-0.7)

Boundary reactions, chloroplast, closed by default: starch n=300 repeat units (80 repeat units amylose, 220 repeat units amylopectin, corresponds to maize starch).

Genes: maker_Scaffold_564-snap-gene-0.120, augustus_masked_Scaffold_1605-abinit-gene-0.4, maker_Scaffold_1153-augustus-gene-0.48, maker_Scaffold_240-snap-gene-0.258, maker_Scaffold_678-snap-gene-0.98, maker_Scaffold_120-snap-gene-0.43, maker_Scaffold_1099-snap-gene-0.7, maker_Scaffold_597-augustus-gene-0.44, maker_Scaffold_1535-augustus-gene-0.15, genemark_Scaffold_548-abinit-gene-0.4, maker_Scaffold_893-augustus-gene-0.77, maker_Scaffold_615-augustus-gene-0.58, genemark_Scaffold_439-abinit-gene-0.45, genemark_Scaffold_1396-abinit-gene-0.13